Path2Models BMID000000141740: Chloroalkane and chloroalkene degradation
Organism: Catenulispora acidiphila (strain DSM 44928 / NRRL B-24433 / NBRC 102108 / JCM 14897)
11 reactions and 11 genes.
The model assigns no subsystems; reactions are grouped by the KEGG pathway of their KEGG reaction, so a group may be only a fragment of its pathway. Arrows are two-way because the pipeline did not curate directions.

- H2O + (E)-1,3-dichloropropene <=> H(+) + Cl(-) + 3-chloroprop-2-en-1-ol in the intracellular. trans-1,3-Dichloropropene chlorohydrolase (EC 3.8.1.5), encoded by Caci_6469.
- H(+) + NADH(2-) + trans-3-Chloroallyl aldehyde <=> 3-chloroprop-2-en-1-ol + NAD(+) in the intracellular. trans-3-Chloro-2-propene-1-ol:NAD+ oxidoreductase (EC 1.1.1.1), encoded by Caci_1323 or Caci_5895 or Caci_8750.
- H(+) + NADH(2-) + cis-3-Chloroallyl aldehyde <=> cis-3-chloroprop-2-en-1-ol + NAD(+) in the intracellular. cis-3-chloro-2-propene-1-ol:NAD+ oxidoreductase (EC 1.1.1.1), encoded by Caci_1323 or Caci_5895 or Caci_8750.
- H2O + (Z)-1,3-dichloropropene <=> H(+) + Cl(-) + cis-3-chloroprop-2-en-1-ol in the intracellular. cis-1,3-Dichloropropene chlorohydrolase (EC 3.8.1.5), encoded by Caci_6469.
- H(+) + glycolate + Cl(-) <=> chloroacetate + H2O in the intracellular. Chloroacetic acid halidohydrolase (EC 3.8.1.10, 3.8.1.2, 3.8.1.3, 3.8.1.9), encoded by Caci_6541.
- 2 H(+) + NADH(2-) + chloroacetate <=> chloroacetaldehyde + H2O + NAD(+) in the intracellular. Chloroacetaldehyde:NAD+ oxidoreductase (EC 1.2.1.-, 1.2.1.3), encoded by Caci_2125 or Caci_4527.
- 4 H(+) + 3 Cl(-) + glyoxylate + NAD(+) <=> H(+) + NADH(2-) + trichloroethene + H2O + dioxygen in the intracellular. toluene dioxygenase (EC 1.14.12.11), encoded by Caci_2265 or Caci_2641 or Caci_4332.
- 5 H(+) + 2 formate + 3 Cl(-) + NAD(+) <=> H(+) + NADH(2-) + trichloroethene + 2 H2O + dioxygen in the intracellular. toluene dioxygenase (EC 1.14.12.11), encoded by Caci_2265 or Caci_2641 or Caci_4332.
- H2O + 1,2-dichloroethane <=> H(+) + 2-chloroethanol + Cl(-) in the intracellular. 1,2-Dichloroethane halidohydrolase (EC 3.8.1.5), encoded by Caci_6469 or MetaCyc_GI6Z_6509_MONOMER.
- H2O + trans-3-Chloroallyl aldehyde <=> 2 H(+) + 3-chloroacrylate in the intracellular. R05237 (EC 1.2.1.3), encoded by Caci_2125 or Caci_4527.
- H2O + cis-3-Chloroallyl aldehyde <=> 2 H(+) + cis-3-Chloroacrylic acid in the intracellular. R05238 (EC 1.2.1.3), encoded by Caci_2125 or Caci_4527.